Cysteine and methionine metabolism in Candidatus Borkfalkia ceftriaxoniphila
Subsystem of 2508949.3 (emmamglass/ProbioticsAndWomensHealth), a genome-scale metabolic model of Candidatus Borkfalkia ceftriaxoniphila. It holds 19 reactions and 23 genes.
The model file names no subsystems; reactions are grouped by the subsystem or pathway that their identifiers have in BiGG, VMH, KEGG or MetaCyc, so a group may be only a fragment of its pathway.
The model names genes by KEGG entries, such as rim:ROI_01790. These are probably homologs, not this organism's own genes.

1. 3-Mercaptolactate:NAD+ oxidoreductase, EC 1.1.1.27
   3-Mercaptolactate + NAD <=> NADH + H+ + Mercaptopyruvate  (cytosol)
   Genes: rim:ROI_01790

2. CGT, EC 2.6.1.1, 2.6.1.3
   Mercaptopyruvate + L-Glutamate <=> L-Cysteine + 2-Oxoglutarate  (cytosol)
   Genes: carg:RSJ17_02305 or ipo:Ilyop_1756 or ccl:Clocl_1804

3. L-Cysteate:2-oxoglutarate aminotransferase, EC 2.6.1.1
   L-Cysteate + 2-Oxoglutarate <=> 3-Sulfopyruvate + L-Glutamate  (cytosol)
   Genes: carg:RSJ17_02305 or ipo:Ilyop_1756 or ccl:Clocl_1804

4. 3-Sulfino-L-Alanine:2-Oxoglutarate Aminotransferase, EC 2.6.1.1
   3-Sulfinoalanine + 2-Oxoglutarate <=> 3-Sulfinopyruvate + L-Glutamate  (cytosol)
   Genes: carg:RSJ17_02305 or ipo:Ilyop_1756 or ccl:Clocl_1804

5. Serine Acetyltransferase, EC 2.3.1.30
   L-Serine + Acetyl-CoA <=> O-Acetyl-L-serine + CoA  (cytosol)
   Genes: cthm:CFE_2693

6. Cysteine Synthase, EC 2.5.1.47, 2.5.1.65
   H2S + O-Acetyl-L-serine => Acetate + L-Cysteine  (cytosol)
   Genes: clb:Clo1100_3840

7. Homoserine O-Succinyltransferase, EC 2.3.1.46
   Succinyl-CoA + L-Homoserine => O-Succinyl-L-homoserine + CoA  (cytosol)
   Genes: crs:FQB35_04295

8. Acetyl-CoA:L-homoserine O-acetyltransferase, EC 2.3.1.31
   Acetyl-CoA + L-Homoserine => CoA + O-Acetyl-L-homoserine  (cytosol)
   Genes: crs:FQB35_04295

9. O-Acetyl-L-Homoserine:Hydrogen Sulfide S-(3-Amino-3-Carboxypropyl)Transferase, EC 2.5.1.49, 4.2.99.10
   H2S + O-Acetyl-L-homoserine => Acetate + Homocysteine  (cytosol)
   Genes: cpy:Cphy_2760 or amu:Amuc_2013

10. 5-Methyltetrahydrofolate:L-homocysteine S-methyltransferase, EC 2.1.1.13
   Homocysteine + 5-Methyltetrahydrofolate <=> L-Methionine + Tetrahydrofolate  (cytosol)
   Genes: ate:Athe_2582 or eel:EUBELI_01383 or ral:Rumal_3726 or daa:AKL17_2636 or rob:CK5_13380

11. Methionine Adenosyltransferase, EC 2.5.1.6
   L-Methionine + H2O + ATP => S-Adenosyl-L-methionine + Phosphate + PPi + H+  (cytosol)
   Genes: csci:HDCHBGLK_00900

12. DNA (cytosine-5-)-methyltransferase, EC 2.1.1.37
   DNA cytosine + S-Adenosyl-L-methionine <=> DNA 5-methylcytosine + S-Adenosyl-homocysteine + H+  (cytosol)
   Genes: cfc:CFLV_04935 or ebh:BSEPE_1405 or plh:VT85_23895

13. S-Adenosyl-L-homocysteine homocysteinylribohydrolase, EC 3.2.2.9
   H2O + S-Adenosyl-homocysteine <=> S-Ribosylhomocysteine + Adenine  (cytosol)
   Genes: spae:E2C16_12665

14. 5'-methylthioadenosine nucleosidase, EC 3.2.2.16, 3.2.2.9
   H2O + 5-Methylthioadenosine <=> 5-Methylthio-D-ribose + Adenine  (cytosol)
   Genes: spae:E2C16_12665

15. S-(5-deoxy-D-ribos-5-yl)-L-homocysteine homocysteine-lyase[(4S)-4,5-dihydroxypentan-2,3-dione-forming], EC 4.4.1.21
   S-Ribosylhomocysteine => N-(3-Oxododecanoyl)homoserine lactone + Homocysteine  (cytosol)
   Genes: ccel:CCDG5_1555

16. Adenosylmethionine Decarboxylase, EC 4.1.1.50
   S-Adenosyl-L-methionine + H+ => S-Adenosylmethioninamine + CO2  (cytosol)
   Genes: blau:DQQ01_10845

17. Putrescine Aminopropyltransferase, EC 2.5.1.16
   Putrescine + S-Adenosylmethioninamine <=> 5-Methylthioadenosine + H+ + Spermidine  (cytosol)
   Genes: bhan:CGC63_11055

18. S-Adenosylmethioninamine:Spermidine 3-Aminopropyltransferase, EC 2.5.1.16, 2.5.1.22
   Spermine + H+ + 5-Methylthioadenosine <=> Spermidine + S-Adenosylmethioninamine  (cytosol)
   Genes: bhan:CGC63_11055

19. L-Methionine methanethiol-lyase (deaminating), EC 4.4.1.11
   H2O + L-Methionine => MTTL + NH3 + 2-Oxobutyrate  (cytosol)
   Genes: bex:A11Q_1882

Genes: carg:RSJ17_02305, ipo:Ilyop_1756, ccl:Clocl_1804, rim:ROI_01790, csci:HDCHBGLK_00900, cfc:CFLV_04935, ebh:BSEPE_1405, plh:VT85_23895, cthm:CFE_2693, ate:Athe_2582, eel:EUBELI_01383, ral:Rumal_3726, daa:AKL17_2636, rob:CK5_13380, blau:DQQ01_10845, cpy:Cphy_2760, amu:Amuc_2013, bhan:CGC63_11055, clb:Clo1100_3840, spae:E2C16_12665, ccel:CCDG5_1555, bex:A11Q_1882, crs:FQB35_04295